Biosynthesis of secondary metabolites - Leucobacter luti (part 2 of 2)
KEGG pathway llut01110
Organism: Leucobacter luti (Prokaryotes > Bacteria > Actinomycetota > Leucobacter)
Genes are placed on KEGG's reference pathway by orthology. The organism may not use every step.

Further reactions
Ultra-long-chain mono-unsaturated 3-oxo-fatty acyl-[acyl-carrier protein] <=> Ultra-long-chain mono-unsaturated (3R)-3-hydroxyacyl-[acyl-carrier protein]. Ultra-long-chain mono-unsaturated (3R)-3-hydroxyacyl-[acyl-carrier protein] + NADP+ <=> Ultra-long-chain mono-unsaturated 3-oxo-fatty acyl-[acyl-carrier protein] + NADPH + H+ (R13267, EC 1.1.1.-). Catalysed by meromycolic acid 3-oxoacyl-[acyl-carrier protein] reductase: fabG (K1X41_01815).
Ultra-long-chain di-unsaturated 3-oxo-fatty acyl-[acyl-carrier protein] <=> Ultra-long-chain di-unsaturated (3R)-3-hydroxyacyl-[acyl-carrier protein]. Ultra-long-chain di-unsaturated (3R)-3-hydroxyacyl-[acyl-carrier protein] + NADP+ <=> Ultra-long-chain di-unsaturated 3-oxo-fatty acyl-[acyl-carrier protein] + NADPH + H+ (R13271, EC 1.1.1.-). Catalysed by meromycolic acid 3-oxoacyl-[acyl-carrier protein] reductase: fabG.
Acetyl-CoA <=> Malonyl-CoA. ATP + Acetyl-CoA + HCO3- <=> ADP + Orthophosphate + Malonyl-CoA (R00742, EC 6.4.1.2). Catalysed by acetyl-CoA/propionyl-CoA/long-chain acyl-CoA carboxylase, biotin carboxylase, biotin carboxyl carrier protein: K1X41_11100.
Acetaldehyde <=> Acetate. Acetaldehyde + NAD+ + H2O <=> Acetate + NADH + H+ (R00710, EC 1.2.1.3). Catalysed by aldehyde dehydrogenase (NAD+): K1X41_06250.
Acetate <=> Acetyl-CoA. ATP + Acetate + CoA <=> AMP + Diphosphate + Acetyl-CoA (R00235, EC 6.2.1.1). Catalysed by acetyl-CoA synthetase: acs (K1X41_07015), K1X41_10675.
Propanoyl-CoA + Acetyl-CoA <=> 2-Methylacetoacetyl-CoA. Propanoyl-CoA + Acetyl-CoA <=> CoA + 2-Methylacetoacetyl-CoA (R00927, EC 2.3.1.16). Catalysed by acetyl-CoA acyltransferase: K1X41_01335.
Acetaldehyde <=> Acetate. Acetaldehyde + NADP+ + H2O <=> Acetate + NADPH + H+ (R00711, EC 1.2.1.-). Catalysed by aldehyde dehydrogenase: K1X41_02995.
Malonyl-CoA <=> Dodecanoyl-[acyl-carrier protein]. Malonyl-CoA + Acetyl-CoA <=> Dodecanoyl-[acyl-carrier protein] (R11671). Catalysed by 3-oxoacyl-[acyl-carrier protein] reductase: K1X41_06180, K1X41_09565, K1X41_11195, K1X41_12440, K1X41_14675; [acyl-carrier-protein] S-malonyltransferase: K1X41_01085.
Octaketide bicyclic intermediate <=> (R)-Chiral alcohol. Octaketide bicyclic intermediate + NADPH + H+ <=> (R)-Chiral alcohol + NADP+ (R09309, EC 1.1.1.-). Catalysed by ketoreductase RED2: K1X41_05130.
(R)-Chiral alcohol <=> (R)-Hemiketal (R09310). Catalysed by ketoreductase RED2: K1X41_05130.
L-Aspartate <=> Oxaloacetate. L-Aspartate + 2-Oxoglutarate <=> Oxaloacetate + L-Glutamate (R00355, EC 2.6.1.1). Catalysed by aspartate aminotransferase: K1X41_06695.
Pyruvate <=> Phosphoenolpyruvate. ATP + Pyruvate <=> ADP + Phosphoenolpyruvate (R00200, EC 2.7.1.40). Catalysed by pyruvate kinase: pyk (K1X41_02525).
Pyruvate <=> Acetyl-CoA. Pyruvate + CoA + NAD+ <=> Acetyl-CoA + CO2 + NADH + H+ (R00209, EC 1.2.1.104). Catalysed by pyruvate dehydrogenase E1 component: aceE (K1X41_01095); dihydrolipoyl dehydrogenase: lpdA.
Oxaloacetate <=> Phosphoenolpyruvate. GTP + Oxaloacetate <=> GDP + Phosphoenolpyruvate + CO2 (R00431, EC 4.1.1.32). Catalysed by phosphoenolpyruvate carboxykinase (GTP): K1X41_04575.
Oxaloacetate <=> Phosphoenolpyruvate. ITP + Oxaloacetate <=> IDP + Phosphoenolpyruvate + CO2 (R00726, EC 4.1.1.32). Catalysed by phosphoenolpyruvate carboxykinase (GTP): K1X41_04575.
L-Tyrosine <=> 3-(4-Hydroxyphenyl)pyruvate. L-Tyrosine + 2-Oxoglutarate <=> 3-(4-Hydroxyphenyl)pyruvate + L-Glutamate (R00734, EC 2.6.1.1, 2.6.1.9). Catalysed by aspartate aminotransferase: K1X41_06695; histidinol-phosphate aminotransferase: K1X41_03875, hisC, K1X41_09235.
Isopentenyl diphosphate + Geranyl diphosphate <=> 2-cis,6-trans-Farnesyl diphosphate. Geranyl diphosphate + Isopentenyl diphosphate <=> 2-cis,6-trans-Farnesyl diphosphate + Diphosphate (R08528, EC 2.5.1.68). Catalysed by short-chain Z-isoprenyl diphosphate synthase: K1X41_06185.
Dimethylallyl diphosphate <=> tRNA containing 6-isopentenyladenosine. Dimethylallyl diphosphate + tRNA adenine <=> Diphosphate + tRNA containing 6-isopentenyladenosine (R01122, EC 2.5.1.75). Catalysed by tRNA dimethylallyltransferase: miaA (K1X41_03955).
Dimethylallyl diphosphate <=> 1-Hydroxy-2-methyl-2-butenyl 4-diphosphate. Dimethylallyl diphosphate + 2 Oxidized ferredoxin + H2O <=> 1-Hydroxy-2-methyl-2-butenyl 4-diphosphate + 2 Reduced ferredoxin + 2 H+ (R08210, EC 1.17.7.4). Catalysed by 4-hydroxy-3-methylbut-2-en-1-yl diphosphate reductase: K1X41_13195.
6-Amino-6-deoxyfutalosine <=> Futalosine. 6-Amino-6-deoxyfutalosine + H2O <=> Futalosine + Ammonia (R10695, EC 3.5.4.40). Catalysed by aminodeoxyfutalosine deaminase: K1X41_03435.
Phenazine-1-carboxylate <=> 1-Hydroxyphenazine. Phenazine-1-carboxylate + NADH + Oxygen + H+ <=> 1-Hydroxyphenazine + NAD+ + CO2 + H2O (R11578, EC 1.14.13.218). Catalysed by 5-methylphenazine-1-carboxylate 1-monooxygenase: K1X41_09870.
Isochorismate <=> Salicylate. Isochorismate <=> Salicylate + Pyruvate (R06602, EC 4.2.99.21). Catalysed by isochorismate pyruvate lyase: K1X41_10095.
L-Valine <=> 3-Methyl-2-oxobutanoic acid. L-Valine + Pyruvate <=> 3-Methyl-2-oxobutanoic acid + L-Alanine (R01215, EC 2.6.1.66). Catalysed by alanine-synthesizing transaminase: K1X41_10105.
2-Oxoglutarate <=> Succinyl-CoA. 2-Oxoglutarate + CoA + NAD+ <=> Succinyl-CoA + CO2 + NADH + H+ (R08549, EC 1.2.1.105). Catalysed by dihydrolipoyl dehydrogenase: lpdA; multifunctional 2-oxoglutarate metabolism enzyme: K1X41_04735.
L-Glutamate <=> 2-Oxoglutarate. 2 L-Glutamate + NADP+ <=> L-Glutamine + 2-Oxoglutarate + NADPH + H+ (R00114, EC 1.4.1.13). Catalysed by glutamate synthase (NADPH) small chain: K1X41_02025.
L-Glutamate <=> L-Glutamyl 5-phosphate. ATP + L-Glutamate <=> ADP + L-Glutamyl 5-phosphate (R00239, EC 2.7.2.11). Catalysed by glutamate 5-kinase: proB (K1X41_02435).
L-Glutamate <=> N-Acetyl-L-glutamate. Acetyl-CoA + L-Glutamate <=> CoA + N-Acetyl-L-glutamate (R00259, EC 2.3.1.1). Catalysed by amino-acid N-acetyltransferase: K1X41_13050; glutamate N-acetyltransferase / amino-acid N-acetyltransferase: argJ (K1X41_03715).
N-Acetyl-L-glutamate <=> N-Acetyl-L-glutamate 5-phosphate. ATP + N-Acetyl-L-glutamate <=> ADP + N-Acetyl-L-glutamate 5-phosphate (R02649, EC 2.7.2.8). Catalysed by acetylglutamate kinase: argB (K1X41_03710).
Uroporphyrinogen I <=> Coproporphyrinogen I. Uroporphyrinogen I <=> Coproporphyrinogen I + 4 CO2 (R04972, EC 4.1.1.37). Catalysed by uroporphyrinogen decarboxylase: hemE.
Coproporphyrinogen III <=> Coproporphyrin III. Coproporphyrinogen III + 3 Oxygen <=> Coproporphyrin III + 3 Hydrogen peroxide (R04178, EC 1.3.3.15). Catalysed by protoporphyrinogen/coproporphyrinogen III oxidase: K1X41_04305, K1X41_08390.
Heme <=> Heme O. Heme + H2O + trans,trans-Farnesyl diphosphate <=> Heme O + Diphosphate (R07411, EC 2.5.1.141). Catalysed by heme o synthase: cyoE (K1X41_00510), K1X41_01760.
Heme O <=> Heme A. Heme O + H2O + 2 Acceptor <=> Heme A + 2 Reduced acceptor (R07412, EC 1.17.99.9). Catalysed by heme a synthase: K1X41_01765.
Heme <=> Biliverdin. Heme + 6 Reduced ferredoxin + 3 Oxygen + 6 H+ <=> Biliverdin + Fe2+ + CO + 6 Oxidized ferredoxin + 3 H2O (R11579, EC 1.14.15.20). Catalysed by heme oxygenase (biliverdin-producing, ferredoxin): K1X41_06560, K1X41_07860.
3-Phospho-D-glycerate <=> 3-Phospho-D-glyceroyl phosphate. ATP + 3-Phospho-D-glycerate <=> ADP + 3-Phospho-D-glyceroyl phosphate (R01512, EC 2.7.2.3). Catalysed by phosphoglycerate kinase: K1X41_01725.
3-Phospho-D-glycerate <=> 3-Phosphonooxypyruvate. 3-Phospho-D-glycerate + NAD+ <=> 3-Phosphonooxypyruvate + NADH + H+ (R01513, EC 1.1.1.95). Catalysed by D-3-phosphoglycerate dehydrogenase / 2-oxoglutarate reductase: serA (K1X41_04150), K1X41_09395, K1X41_09660, K1X41_09690, K1X41_09795.
L-Serine <=> Pyruvate. L-Serine <=> Pyruvate + Ammonia (R00220, EC 4.3.1.17). Catalysed by L-serine dehydratase: K1X41_13805.
L-Serine <=> O-Phospho-L-serine. O-Phospho-L-serine + H2O <=> L-Serine + Orthophosphate (R00582, EC 3.1.3.3). Catalysed by phosphoserine phosphatase: serB (K1X41_01825).
O-Phospho-L-serine <=> 3-Phosphonooxypyruvate. O-Phospho-L-serine + 2-Oxoglutarate <=> 3-Phosphonooxypyruvate + L-Glutamate (R04173, EC 2.6.1.52). Catalysed by phosphoserine aminotransferase: serC (K1X41_11830).
L-Cystathionine <=> L-Homocysteine. L-Cystathionine + H2O <=> L-Homocysteine + Ammonia + Pyruvate (R01286, EC 4.4.1.13). Catalysed by cysteine-S-conjugate beta-lyase: K1X41_11140.
2-(2'-Methylthio)ethylmalic acid <=> 3-(2'-Methylthio)ethylmalic acid (R08620, EC 4.2.1.170). Catalysed by 3-isopropylmalate/(R)-2-methylmalate dehydratase large subunit: leuC.
2-Oxo-5-methylthiopentanoic acid <=> Homomethionine. 2-Oxo-5-methylthiopentanoic acid + L-Amino acid <=> Homomethionine + 2-Oxo acid (R08622, EC 2.6.1.-). Catalysed by branched-chain amino acid aminotransferase: K1X41_03010.
L-Homocysteine <=> L-Methionine. 5-Methyltetrahydropteroyltri-L-glutamate + L-Homocysteine <=> Tetrahydropteroyltri-L-glutamate + L-Methionine (R04405, EC 2.1.1.14). Catalysed by 5-methyltetrahydropteroyltriglutamate--homocysteine methyltransferase: metE (K1X41_03910), K1X41_10680.
D-Glycerate <=> 2-Phospho-D-glycerate. D-Glycerate + ATP <=> 2-Phospho-D-glycerate + ADP (R08572, EC 2.7.1.165). Catalysed by glycerate 2-kinase: K1X41_08810.
2-Phospho-D-glycerate <=> Phosphoenolpyruvate. 2-Phospho-D-glycerate <=> Phosphoenolpyruvate + H2O (R00658, EC 4.2.1.11). Catalysed by enolase 1/2/3: eno (K1X41_04600).
2-Phospho-D-glycerate <=> 3-Phospho-D-glycerate (R01518, EC 5.4.2.11). Catalysed by 2,3-bisphosphoglycerate-dependent phosphoglycerate mutase: K1X41_12055.
Ammonia <=> L-Glutamine. L-Glutamine + H2O <=> L-Glutamate + Ammonia (R00256, EC 3.5.1.2, 6.3.5.5). Catalysed by glutaminase: glsA (K1X41_02925), K1X41_03390; carbamoyl-phosphate synthase large subunit: carB; carbamoyl-phosphate synthase small subunit: carA; phosphoribosylformylglycinamidine synthase subunit PurQ / glutaminase: purQ (K1X41_11340).
L-Proline <=> (S)-1-Pyrroline-5-carboxylate. L-Proline + Quinone <=> (S)-1-Pyrroline-5-carboxylate + Hydroquinone (R01253, EC 1.5.5.2). Catalysed by RHH-type transcriptional regulator, proline utilization regulon repressor / proline dehydrogenase / delta 1-pyrroline-5-carboxylate dehydrogenase: K1X41_06610, K1X41_08525.
ATP + Glycerol <=> ADP + sn-Glycerol 3-phosphate (R00847, EC 2.7.1.30). Catalysed by glycerol kinase: glpK (K1X41_10190).
Links sn-Glycerol 3-phosphate and Glycerol. sn-Glycerol 3-phosphate + H2O <=> Glycerol + Orthophosphate (R00841, EC 3.1.3.21). Catalysed by glycerol-1-phosphatase: K1X41_05760.
Links D-Glyceraldehyde and D-Glycerate. D-Glyceraldehyde + NAD+ + H2O <=> D-Glycerate + NADH + H+ (R01752, EC 1.2.1.3). Catalysed by aldehyde dehydrogenase (NAD+): K1X41_06250.
Phosphatidate <=> CDP-diacylglycerol. CTP + Phosphatidate <=> Diphosphate + CDP-diacylglycerol (R01799, EC 2.7.7.41). Catalysed by phosphatidate cytidylyltransferase: K1X41_15145.
Phosphatidate <=> 1-Acyl-sn-glycerol 3-phosphate. Phosphatidate + CoA <=> 1-Acyl-sn-glycerol 3-phosphate + Acyl-CoA (R02241, EC 2.3.1.51). Catalysed by 1-acyl-sn-glycerol-3-phosphate acyltransferase: K1X41_02810.
Phosphatidylcholine <=> 1,2-Diacyl-sn-glycerol. Phosphatidylcholine + H2O <=> 1,2-Diacyl-sn-glycerol + Choline phosphate (R01312, EC 3.1.4.3). Catalysed by phospholipase C: K1X41_14145.
1,2-Diacyl-sn-glycerol <=> Phosphatidate. ATP + 1,2-Diacyl-sn-glycerol <=> ADP + Phosphatidate (R02240, EC 2.7.1.107). Catalysed by diacylglycerol kinase (ATP): K1X41_11015.
Phosphatidylethanolamine <=> 1,2-Diacyl-sn-glycerol. Phosphatidylethanolamine + H2O <=> 1,2-Diacyl-sn-glycerol + Ethanolamine phosphate (R02052, EC 3.1.4.3). Catalysed by phospholipase C: K1X41_14145.
ADP <=> ATP. ATP + NDP <=> ADP + Nucleoside triphosphate (R00331, EC 2.7.4.6). Catalysed by nucleoside-diphosphate kinase: ndk (K1X41_01650).
L-Glutamate 5-semialdehyde <=> L-Glutamyl 5-phosphate. L-Glutamate 5-semialdehyde + Orthophosphate + NADP+ <=> L-Glutamyl 5-phosphate + NADPH + H+ (R03313, EC 1.2.1.41). Catalysed by glutamate-5-semialdehyde dehydrogenase: K1X41_02430.
sn-Glycerol 3-phosphate <=> Glycerone phosphate. sn-Glycerol 3-phosphate + NAD+ <=> Glycerone phosphate + NADH + H+ (R00842, EC 1.1.1.94). Catalysed by glycerol-3-phosphate dehydrogenase (NAD(P)+): K1X41_00310.
sn-Glycerol 3-phosphate <=> Glycerone phosphate. sn-Glycerol 3-phosphate + NADP+ <=> Glycerone phosphate + NADPH + H+ (R00844, EC 1.1.1.94). Catalysed by glycerol-3-phosphate dehydrogenase (NAD(P)+): K1X41_00310.
sn-Glycerol 3-phosphate <=> Glycerone phosphate. sn-Glycerol 3-phosphate + FAD <=> Glycerone phosphate + FADH2 (R00848, EC 1.1.5.3). Catalysed by glycerol-3-phosphate dehydrogenase: K1X41_10200, K1X41_14830, K1X41_15220.
D-Ribulose 5-phosphate <=> D-Xylulose 5-phosphate (R01529, EC 5.1.3.1). Catalysed by ribulose-phosphate 3-epimerase: rpe (K1X41_02585).
2-Polyprenyl-6-methoxy-1,4-benzoquinone <=> 2-Polyprenyl-3-methyl-6-methoxy-1,4-benzoquinone. 2-Polyprenyl-6-methoxy-1,4-benzoquinone + S-Adenosyl-L-methionine <=> 2-Polyprenyl-3-methyl-6-methoxy-1,4-benzoquinone + S-Adenosyl-L-homocysteine (R08774). Catalysed by demethylmenaquinone methyltransferase / 2-methoxy-6-polyprenyl-1,4-benzoquinol methylase: K1X41_10775.
D-Fructose 6-phosphate <=> D-Fructose 1,6-bisphosphate. ATP + D-Fructose 6-phosphate <=> ADP + D-Fructose 1,6-bisphosphate (R00756, EC 2.7.1.11). Catalysed by ATP-dependent phosphofructokinase / diphosphate-dependent phosphofructokinase: K1X41_06270.
D-Fructose 1,6-bisphosphate <=> Glycerone phosphate + D-Glyceraldehyde 3-phosphate (R01068, EC 4.1.2.13). Catalysed by fructose-bisphosphate aldolase, class II: fbaA (K1X41_13205).
D-Glyceraldehyde 3-phosphate <=> Glycerone phosphate (R01015, EC 5.3.1.1). Catalysed by triosephosphate isomerase (TIM): tpiA (K1X41_01730).
D-Glyceraldehyde 3-phosphate <=> 3-Phospho-D-glyceroyl phosphate. D-Glyceraldehyde 3-phosphate + Orthophosphate + NAD+ <=> 3-Phospho-D-glyceroyl phosphate + NADH + H+ (R01061, EC 1.2.1.12). Catalysed by glyceraldehyde 3-phosphate dehydrogenase (phosphorylating): K1X41_01170, gap (K1X41_04240).
D-Ribose 5-phosphate <=> 5-Phospho-alpha-D-ribose 1-diphosphate. ATP + D-Ribose 5-phosphate <=> AMP + 5-Phospho-alpha-D-ribose 1-diphosphate (R01049, EC 2.7.6.1). Catalysed by ribose-phosphate pyrophosphokinase: K1X41_14275.
D-Ribose 5-phosphate <=> D-Ribulose 5-phosphate (R01056, EC 5.3.1.6). Catalysed by ribose 5-phosphate isomerase B: K1X41_00125.
D-Glyceraldehyde 3-phosphate + Sedoheptulose 7-phosphate <=> D-Erythrose 4-phosphate + D-Fructose 6-phosphate. Sedoheptulose 7-phosphate + D-Glyceraldehyde 3-phosphate <=> D-Erythrose 4-phosphate + D-Fructose 6-phosphate (R08575, EC 2.2.1.2). Catalysed by transaldolase: tal (K1X41_01750).
D-Fructose 6-phosphate <=> D-Fructose 1,6-bisphosphate. D-Fructose 1,6-bisphosphate + H2O <=> D-Fructose 6-phosphate + Orthophosphate (R00762, EC 3.1.3.11). Catalysed by fructose-1,6-bisphosphatase II: glpX (K1X41_13210).
D-Fructose 6-phosphate <=> D-Fructose 1,6-bisphosphate. Diphosphate + D-Fructose 6-phosphate <=> Orthophosphate + D-Fructose 1,6-bisphosphate (R00764, EC 2.7.1.90). Catalysed by ATP-dependent phosphofructokinase / diphosphate-dependent phosphofructokinase: K1X41_06270.
2-Oxoadipate <=> Glutaryl-CoA. 2-Oxoadipate + CoA + NAD+ <=> Glutaryl-CoA + CO2 + NADH + H+ (R01933, EC 1.2.1.-). Catalysed by dihydrolipoyl dehydrogenase: lpdA.
Glutaryl-CoA <=> Crotonoyl-CoA. Glutaryl-CoA + Electron-transferring flavoprotein <=> Crotonoyl-CoA + Reduced electron-transferring flavoprotein + CO2 (R02488, EC 1.3.8.6). Catalysed by glutaryl-CoA dehydrogenase: K1X41_13070, K1X41_14200.
Indole <=> L-Tryptophan. L-Serine + Indole <=> L-Tryptophan + H2O (R00674, EC 4.2.1.20). Catalysed by tryptophan synthase alpha chain: trpA; tryptophan synthase beta chain: trpB.
meso-2,6-Diaminoheptanedioate <=> L-2-Amino-6-oxoheptanedioate. meso-2,6-Diaminoheptanedioate + NADP+ + H2O <=> L-2-Amino-6-oxoheptanedioate + Ammonia + NADPH + H+ (R02755, EC 1.4.1.16). Catalysed by diaminopimelate dehydrogenase: K1X41_00445.
L-Arginine <=> Urea + L-Ornithine. L-Arginine + H2O <=> L-Ornithine + Urea (R00551, EC 3.5.3.1). Catalysed by arginase: K1X41_03535.
L-Arginine <=> Agmatine. L-Arginine <=> Agmatine + CO2 (R00566, EC 4.1.1.19). Catalysed by arginine decarboxylase: K1X41_03405, K1X41_14230, K1X41_14790.
Agmatine <=> Putrescine. Agmatine + H2O <=> Putrescine + Urea (R01157, EC 3.5.3.11). Catalysed by agmatinase: K1X41_02310.
Agmatine <=> N-Carbamoylputrescine. Agmatine + H2O <=> N-Carbamoylputrescine + Ammonia (R01416, EC 3.5.3.12). Catalysed by agmatine deiminase: K1X41_04815, K1X41_08930.
Propanoyl-CoA <=> (S)-Methylmalonyl-CoA. ATP + Propanoyl-CoA + HCO3- <=> ADP + Orthophosphate + (S)-Methylmalonyl-CoA (R01859, EC 6.4.1.3). Catalysed by acetyl-CoA/propionyl-CoA/long-chain acyl-CoA carboxylase, biotin carboxylase, biotin carboxyl carrier protein: K1X41_11100; propionyl-CoA/long-chain acyl-CoA carboxylase carboxyl transferase subunit: K1X41_11210.
Prephenate <=> 3-(4-Hydroxyphenyl)pyruvate. Prephenate + NAD+ <=> 3-(4-Hydroxyphenyl)pyruvate + CO2 + NADH + H+ (R01728, EC 1.3.1.12). Catalysed by prephenate dehydrogenase: K1X41_05695.
Isocitrate <=> Oxalosuccinate. Isocitrate + NADP+ <=> Oxalosuccinate + NADPH + H+ (R01899, EC 1.1.1.42). Catalysed by isocitrate dehydrogenase: K1X41_07300.
Oxalosuccinate <=> 2-Oxoglutarate. Oxalosuccinate <=> 2-Oxoglutarate + CO2 (R00268, EC 1.1.1.42). Catalysed by isocitrate dehydrogenase: K1X41_07300.
(S)-Malate <=> Oxaloacetate. (S)-Malate + Quinone <=> Oxaloacetate + Hydroquinone (R00361, EC 1.1.5.4). Catalysed by malate dehydrogenase (quinone): mqo (K1X41_05860).
D-Glucose 1-phosphate <=> alpha-D-Glucose 6-phosphate (R00959, EC 5.4.2.2). Catalysed by phosphoglucomutase: pgm (K1X41_10995).
alpha-D-Glucose 6-phosphate <=> beta-D-Glucose 6-phosphate (R02739, EC 5.3.1.9). Catalysed by glucose-6-phosphate isomerase: K1X41_01745.
alpha-D-Glucose 6-phosphate <=> beta-D-Fructose 6-phosphate (R02740, EC 5.3.1.9). Catalysed by glucose-6-phosphate isomerase: K1X41_01745.
alpha-D-Glucose 6-phosphate <=> D-Fructose 6-phosphate (R13199, EC 5.3.1.9). Catalysed by glucose-6-phosphate isomerase: K1X41_01745.
D-Glucose 1-phosphate <=> D-Glucose 6-phosphate (R08639, EC 5.4.2.2). Catalysed by phosphoglucomutase: pgm.
D-Glucose 6-phosphate <=> D-Glucose. ATP + D-Glucose <=> ADP + D-Glucose 6-phosphate (R00299, EC 2.7.1.2). Catalysed by glucokinase: K1X41_07350.
D-Glucose 6-phosphate <=> D-Fructose 6-phosphate (R00771, EC 5.3.1.9). Catalysed by glucose-6-phosphate isomerase: K1X41_01745.
D-Glucose 6-phosphate <=> 1D-myo-Inositol 3-phosphate (R07324, EC 5.5.1.4). Catalysed by myo-inositol-1-phosphate synthase: K1X41_09150.
1D-myo-Inositol 3-phosphate <=> myo-Inositol. 1D-myo-Inositol 3-phosphate + H2O <=> myo-Inositol + Orthophosphate (R01187, EC 3.1.3.25). Catalysed by myo-inositol-1(or 4)-monophosphatase: K1X41_00725, K1X41_04410.
myo-Inositol <=> 2,4,6/3,5-Pentahydroxycyclohexanone. myo-Inositol + NAD+ <=> 2,4,6/3,5-Pentahydroxycyclohexanone + NADH + H+ (R01183, EC 1.1.1.18). Catalysed by myo-inositol 2-dehydrogenase / D-chiro-inositol 1-dehydrogenase: iolG (K1X41_09360).
L-Homoserine <=> O-Succinyl-L-homoserine. Succinyl-CoA + L-Homoserine <=> CoA + O-Succinyl-L-homoserine (R01777, EC 2.3.1.46). Catalysed by homoserine O-acetyltransferase/O-succinyltransferase: K1X41_04695.
Succinate <=> Succinyl-CoA. ATP + Succinate + CoA <=> ADP + Orthophosphate + Succinyl-CoA (R00405, EC 6.2.1.5). Catalysed by succinyl-CoA synthetase alpha subunit: sucD (K1X41_13015); succinyl-CoA synthetase beta subunit: sucC (K1X41_13010).
Succinate <=> Fumarate. Quinone + Succinate <=> Hydroquinone + Fumarate (R02164, EC 1.3.5.1). Catalysed by succinate dehydrogenase flavoprotein subunit: sdhA (K1X41_11285), K1X41_13660; succinate dehydrogenase iron-sulfur subunit: K1X41_11290; succinate dehydrogenase cytochrome b subunit: sdhC (K1X41_11275); succinate dehydrogenase membrane anchor subunit: K1X41_11280.
L-Threonine <=> Glycine. L-Threonine <=> Glycine + Acetaldehyde (R00751, EC 4.1.2.48). Catalysed by threonine aldolase: K1X41_08245.
gamma-Carotene <=> Chlorobactene. gamma-Carotene + 2 Acceptor <=> Chlorobactene + 2 Reduced acceptor (R07541, EC 1.3.99.39). Catalysed by carotenoid phi-ring synthase / carotenoid chi-ring synthase: K1X41_06055.
Penicillin <=> 6-Aminopenicillanate. Penicillin + H2O <=> Carboxylate + 6-Aminopenicillanate (R02170, EC 3.5.1.11). Catalysed by penicillin G amidase: K1X41_03315.
Fe-coproporphyrin III <=> Coproporphyrin III. Fe-coproporphyrin III + 2 H+ <=> Coproporphyrin III + Fe2+ (R11329, EC 4.99.1.9). Catalysed by protoporphyrin/coproporphyrin ferrochelatase: K1X41_01055.
AMP <=> ADP. ATP + AMP <=> 2 ADP (R00127, EC 2.7.4.3). Catalysed by adenylate kinase: K1X41_12760.
IMP <=> 1-(5'-Phosphoribosyl)-5-formamido-4-imidazolecarboxamide. IMP + H2O <=> 1-(5'-Phosphoribosyl)-5-formamido-4-imidazolecarboxamide (R01127, EC 3.5.4.10). Catalysed by phosphoribosylaminoimidazolecarboxamide formyltransferase / IMP cyclohydrolase: purH (K1X41_04835).
IMP <=> Xanthosine 5'-phosphate. IMP + NAD+ + H2O <=> Xanthosine 5'-phosphate + NADH + H+ (R01130, EC 1.1.1.205). Catalysed by IMP dehydrogenase: guaB (K1X41_12900), K1X41_12905.
Xanthosine 5'-phosphate <=> Xanthine. Xanthosine 5'-phosphate + Diphosphate <=> Xanthine + 5-Phospho-alpha-D-ribose 1-diphosphate (R02142, EC 2.4.2.8). Catalysed by hypoxanthine phosphoribosyltransferase: hpt (K1X41_04950).
Xanthosine 5'-phosphate <=> Xanthosine. Xanthosine 5'-phosphate + H2O <=> Xanthosine + Orthophosphate (R02719, EC 3.1.3.5). Catalysed by 5'-nucleotidase: K1X41_09225; 5'-nucleotidase: K1X41_10940.
Xanthosine <=> Xanthine. Xanthosine + Orthophosphate <=> Xanthine + alpha-D-Ribose 1-phosphate (R02297, EC 2.4.2.1). Catalysed by purine-nucleoside phosphorylase: K1X41_06835.
Ethanol <=> Acetaldehyde. Ethanol + NAD+ <=> Acetaldehyde + NADH + H+ (R00754, EC 1.1.1.1). Catalysed by S-(hydroxymethyl)glutathione dehydrogenase / alcohol dehydrogenase: K1X41_03155, K1X41_13950, K1X41_14710; alcohol dehydrogenase, propanol-preferring: adhP (K1X41_02990), K1X41_08015.
5-Phosphoribosylamine <=> 5-Phospho-alpha-D-ribose 1-diphosphate. 5-Phosphoribosylamine + Diphosphate + L-Glutamate <=> L-Glutamine + 5-Phospho-alpha-D-ribose 1-diphosphate + H2O (R01072, EC 2.4.2.14). Catalysed by amidophosphoribosyltransferase: purF (K1X41_11390).
L-Leucine <=> 4-Methyl-2-oxopentanoate. L-Leucine + 2-Oxoglutarate <=> 4-Methyl-2-oxopentanoate + L-Glutamate (R01090, EC 2.6.1.42). Catalysed by branched-chain amino acid aminotransferase: K1X41_03010.
Butanoyl-CoA <=> Crotonoyl-CoA. Butanoyl-CoA + FAD <=> FADH2 + Crotonoyl-CoA (R01175, EC 1.3.3.6). Catalysed by acyl-CoA oxidase: K1X41_12085.
beta-D-Glucose <=> beta-D-Glucose 6-phosphate. ATP + beta-D-Glucose <=> ADP + beta-D-Glucose 6-phosphate (R01600, EC 2.7.1.2). Catalysed by glucokinase: K1X41_07350.
Apo-[acyl-carrier protein] <=> Acyl-carrier protein. CoA + Apo-[acyl-carrier protein] <=> Adenosine 3',5'-bisphosphate + Acyl-carrier protein (R01625, EC 2.7.8.7). Catalysed by holo-[acyl-carrier protein] synthase: K1X41_12840.
alpha-D-Glucose <=> alpha-D-Glucose 6-phosphate. ATP + alpha-D-Glucose <=> ADP + alpha-D-Glucose 6-phosphate (R01786, EC 2.7.1.2). Catalysed by glucokinase: K1X41_07350.
(S)-3-Hydroxybutanoyl-CoA <=> Crotonoyl-CoA. (S)-3-Hydroxybutanoyl-CoA <=> Crotonoyl-CoA + H2O (R03026, EC 4.2.1.17). Catalysed by enoyl-CoA hydratase: K1X41_03725.
Links (S)-2-Methylbutanoyl-CoA and CoA. (S)-2-Methylbutanoyl-CoA + Enzyme N6-(dihydrolipoyl)lysine <=> CoA + [Dihydrolipoyllysine-residue (2-methylpropanoyl)transferase] S-(2-methylbutanoyl)dihydrolipoyllysine (R03174, EC 2.3.1.168). Catalysed by 2-oxoisovalerate dehydrogenase E2 component (dihydrolipoyl transacylase): K1X41_05010, K1X41_09250.
5'-Phosphoribosylglycinamide <=> 5'-Phosphoribosyl-N-formylglycinamide. 10-Formyltetrahydrofolate + 5'-Phosphoribosylglycinamide <=> Tetrahydrofolate + 5'-Phosphoribosyl-N-formylglycinamide (R04325, EC 2.1.2.2). Catalysed by phosphoribosylglycinamide formyltransferase 1: purN (K1X41_04840).
5'-Phosphoribosyl-N-formylglycinamide <=> 2-(Formamido)-N1-(5'-phosphoribosyl)acetamidine. ATP + 5'-Phosphoribosyl-N-formylglycinamide + L-Glutamine + H2O <=> ADP + Orthophosphate + 2-(Formamido)-N1-(5'-phosphoribosyl)acetamidine + L-Glutamate (R04463, EC 6.3.5.3). Catalysed by phosphoribosylformylglycinamidine synthase subunit PurS: purS (K1X41_11345); phosphoribosylformylglycinamidine synthase subunit PurQ / glutaminase: purQ; phosphoribosylformylglycinamidine synthase subunit PurL: purL (K1X41_11325).
2-(Formamido)-N1-(5'-phosphoribosyl)acetamidine <=> Aminoimidazole ribotide. ATP + 2-(Formamido)-N1-(5'-phosphoribosyl)acetamidine <=> ADP + Orthophosphate + Aminoimidazole ribotide (R04208, EC 6.3.3.1). Catalysed by phosphoribosylformylglycinamidine cyclo-ligase: purM (K1X41_11395).
Aminoimidazole ribotide <=> 5-Carboxyamino-1-(5-phospho-D-ribosyl)imidazole. ATP + Aminoimidazole ribotide + HCO3- <=> ADP + Orthophosphate + 5-Carboxyamino-1-(5-phospho-D-ribosyl)imidazole (R07404, EC 6.3.4.18). Catalysed by 5-(carboxyamino)imidazole ribonucleotide synthase: K1X41_06505.
5-Carboxyamino-1-(5-phospho-D-ribosyl)imidazole <=> 1-(5-Phospho-D-ribosyl)-5-amino-4-imidazolecarboxylate (R07405, EC 5.4.99.18). Catalysed by 5-(carboxyamino)imidazole ribonucleotide mutase: purE (K1X41_06500).
1-(5'-Phosphoribosyl)-5-amino-4-(N-succinocarboxamide)-imidazole <=> 1-(5'-Phosphoribosyl)-5-amino-4-imidazolecarboxamide. 1-(5'-Phosphoribosyl)-5-amino-4-(N-succinocarboxamide)-imidazole <=> Fumarate + 1-(5'-Phosphoribosyl)-5-amino-4-imidazolecarboxamide (R04559, EC 4.3.2.2). Catalysed by adenylosuccinate lyase: purB (K1X41_09215).
1-(5'-Phosphoribosyl)-5-amino-4-imidazolecarboxamide <=> 1-(5'-Phosphoribosyl)-5-formamido-4-imidazolecarboxamide. 10-Formyltetrahydrofolate + 1-(5'-Phosphoribosyl)-5-amino-4-imidazolecarboxamide <=> Tetrahydrofolate + 1-(5'-Phosphoribosyl)-5-formamido-4-imidazolecarboxamide (R04560, EC 2.1.2.3). Catalysed by phosphoribosylaminoimidazolecarboxamide formyltransferase / IMP cyclohydrolase: purH.
(2S,3S)-3-Hydroxy-2-methylbutanoyl-CoA <=> 2-Methylbut-2-enoyl-CoA. (2S,3S)-3-Hydroxy-2-methylbutanoyl-CoA <=> 2-Methylbut-2-enoyl-CoA + H2O (R04204, EC 4.2.1.17). Catalysed by enoyl-CoA hydratase: K1X41_03725.
2-Octaprenyl-6-methoxy-1,4-benzoquinone <=> 2-Octaprenyl-3-methyl-6-methoxy-1,4-benzoquinone. 2-Octaprenyl-6-methoxy-1,4-benzoquinone + S-Adenosyl-L-methionine <=> 2-Octaprenyl-3-methyl-6-methoxy-1,4-benzoquinone + S-Adenosyl-L-homocysteine (R04990). Catalysed by demethylmenaquinone methyltransferase / 2-methoxy-6-polyprenyl-1,4-benzoquinol methylase: K1X41_10775.
Very-long-chain acyl-CoA <=> Very-long-chain alpha-carboxyacyl-CoA. ATP + Very-long-chain acyl-CoA + HCO3- <=> ADP + Orthophosphate + Very-long-chain alpha-carboxyacyl-CoA (R13256, EC 6.4.1.-). Catalysed by acetyl-CoA/propionyl-CoA/long-chain acyl-CoA carboxylase, biotin carboxylase, biotin carboxyl carrier protein: K1X41_11100; propionyl-CoA/long-chain acyl-CoA carboxylase carboxyl transferase subunit: K1X41_11210.
Links Very-long-chain (3R)-3-hydroxyacyl-[acyl-carrier protein] and Very-long-chain 3-oxoacyl-[acyl-carrier protein]. Very-long-chain (3R)-3-hydroxyacyl-[acyl-carrier protein] + NADP+ <=> Very-long-chain 3-oxoacyl-[acyl-carrier protein] + NADPH + H+ (R13263, EC 1.1.1.-). Catalysed by meromycolic acid 3-oxoacyl-[acyl-carrier protein] reductase: fabG.
UDP-glucose <=> D-Glucose 1-phosphate. UTP + D-Glucose 1-phosphate <=> Diphosphate + UDP-glucose (R00289, EC 2.7.7.9). Catalysed by UTP--glucose-1-phosphate uridylyltransferase: K1X41_11935.
(S)-3-Methyl-2-oxopentanoic acid + Enzyme N6-(lipoyl)lysine <=> [Dihydrolipoyllysine-residue (2-methylpropanoyl)transferase] S-(2-methylbutanoyl)dihydrolipoyllysine + CO2 (R04225, EC 1.2.4.4). Catalysed by 2-oxoisovalerate dehydrogenase E1 component subunit alpha: pdhA (K1X41_05000), K1X41_09240; 2-oxoisovalerate dehydrogenase E1 component subunit beta: K1X41_05005, K1X41_09245; 2-oxoisovalerate dehydrogenase E1 component: K1X41_09570.
Enzyme N6-(dihydrolipoyl)lysine + NAD+ <=> Enzyme N6-(lipoyl)lysine + NADH + H+ (R07618, EC 1.8.1.4). Catalysed by dihydrolipoyl dehydrogenase: lpdA.

Other genes on the map
K1X41_07255: C45 family peptidase [K19200]
K1X41_08330: C45 family peptidase [K19200]
K1X41_14655: C45 family peptidase [K19200]

Modules complete in this genome
Valine/isoleucine biosynthesis, pyruvate => valine / 2-oxobutanoate => isoleucine (M00019)
Cysteine biosynthesis, serine => cysteine (M00021)
C10-C20 isoprenoid biosynthesis, bacteria (M00364)
C10-C20 isoprenoid biosynthesis, archaea (M00365)
Histidine biosynthesis, PRPP => histidine (M00026)
Glyoxylate cycle (M00012)
Threonine biosynthesis, aspartate => homoserine => threonine (M00018)
C5 isoprenoid biosynthesis, non-mevalonate pathway (M00096)
Leucine biosynthesis, 2-oxoisovalerate => 2-oxoisocaproate (M00432)

Related pathways
Glycolysis / Gluconeogenesis; Citrate cycle (TCA cycle); Pentose phosphate pathway; Ubiquinone and other terpenoid-quinone biosynthesis; Arginine biosynthesis; Purine metabolism; Alanine, aspartate and glutamate metabolism; Glycine, serine and threonine metabolism; Monobactam biosynthesis; Cysteine and methionine metabolism; Valine, leucine and isoleucine degradation; Valine, leucine and isoleucine biosynthesis; Lysine biosynthesis; Penicillin and cephalosporin biosynthesis; Carbapenem biosynthesis; Histidine metabolism; Tryptophan metabolism; Phenylalanine, tyrosine and tryptophan biosynthesis; Novobiocin biosynthesis; Phenazine biosynthesis; Cyanoamino acid metabolism; Starch and sucrose metabolism; Streptomycin biosynthesis; Glycerophospholipid metabolism; alpha-Linolenic acid metabolism; Glyoxylate and dicarboxylate metabolism; Butanoate metabolism; Riboflavin metabolism; Pantothenate and CoA biosynthesis; Porphyrin metabolism; Terpenoid backbone biosynthesis; Carotenoid biosynthesis; Biosynthesis of type II polyketide products
